Biosynthesis of secondary metabolites - Syngnathoides biaculeatus (alligator pipefish) (part 2 of 2)
KEGG pathway sbia01110
Organism: Syngnathoides biaculeatus (alligator pipefish) (Eukaryotes > Animals > Fishes > other Teleostei)
Genes are placed on KEGG's reference pathway by orthology. The organism may not use every step.

## Further reactions
1,2-Diacyl-sn-glycerol <=> Phosphatidate. Phosphatidate + H2O <=> 1,2-Diacyl-sn-glycerol + Orthophosphate (R02239, EC 3.1.3.4). Catalysed by phospholipid phosphatase: plpp1a (133491145), 133499349, plpp3 (133503443), plpp2b (133503774), 133506071, 133510820, 133512985, ppap2d (133514960); phosphatidate phosphatase LPIN: 133492826, lpin1b (133496713), lpin1a (133498084), 133507281, lpin2 (133510990); diacylglycerol diphosphate phosphatase / phosphatidate phosphatase: plpp5 (133499773), plpp4 (133509945).
Phosphatidylserine <=> Phosphatidylethanolamine. Phosphatidylserine <=> Phosphatidylethanolamine + CO2 (R02055, EC 4.1.1.65). Catalysed by phosphatidylserine decarboxylase: pisd (133490516).
Phosphatidylethanolamine <=> Phosphatidate. Phosphatidylethanolamine + H2O <=> Ethanolamine + Phosphatidate (R02051, EC 3.1.4.4). Catalysed by phospholipase D1/2: pld2 (133491981), 133492883, pld1a (133513410); phospholipase D3/4: pld3 (133504448), pld7 (133508276), 133513714.
Phosphatidate <=> CDP-diacylglycerol. CTP + Phosphatidate <=> Diphosphate + CDP-diacylglycerol (R01799, EC 2.7.7.41). Catalysed by phosphatidate cytidylyltransferase: cds1 (133499022), cds2 (133499416).
Phosphatidylcholine <=> Phosphatidate. Phosphatidylcholine + H2O <=> Phosphatidate + Choline (R01310, EC 3.1.4.4). Catalysed by phospholipase D1/2: pld2, 133492883, pld1a; phospholipase D3/4: pld3, pld7, 133513714.
Phosphatidate <=> 1-Acyl-sn-glycerol 3-phosphate. Phosphatidate + CoA <=> 1-Acyl-sn-glycerol 3-phosphate + Acyl-CoA (R02241, EC 2.3.1.51). Catalysed by lysophosphatidate acyltransferase: agpat2 (133490436); lysocardiolipin and lysophospholipid acyltransferase: lclat1 (133513232); lysophospholipid acyltransferase 1/2: mboat1 (133501349), mboat2a (133513350); lysophosphatidic acid acyltransferase / lysophosphatidylinositol acyltransferase: agpat4 (133510133), agpat3 (133512454); lysophosphatidiate acyltransferase: agpat5 (133509506).
1,2-Diacyl-sn-glycerol <=> Phosphatidate. ATP + 1,2-Diacyl-sn-glycerol <=> ADP + Phosphatidate (R02240, EC 2.7.1.107). Catalysed by diacylglycerol kinase (ATP): dgki (133493304), si:dkey-172j4.3 (133494378), dgkb (133500612), dgkh (133502761), 133504551, dgke (133506470), 133507292, 133508294, dgkza (133509272), dgkaa (133510821), dgkg (133511714).
Links Triacylglycerol and 1,2-Diacyl-sn-glycerol. Triacylglycerol + CoA <=> 1,2-Diacyl-sn-glycerol + Acyl-CoA (R02251, EC 2.3.1.20). Catalysed by diacylglycerol O-acyltransferase 1: dgat1a (133497940), 133500596; diacylglycerol O-acyltransferase 2: mogat3b (133491635), dgat2 (133491707).
Phosphatidylcholine <=> (9Z,12Z,15Z)-Octadecatrienoic acid. Phosphatidylcholine + H2O <=> 1-Acyl-sn-glycero-3-phosphocholine + (9Z,12Z,15Z)-Octadecatrienoic acid (R07859, EC 3.1.1.4). Catalysed by secretory phospholipase A2: 133491212, pla2g1b (133499577), pla2g12a (133506418), 133506459, pla2g12b (133509764), pla2g10 (133514459); phospholipase B1, membrane-associated: 133496578, si:dkey-177p2.18 (133496620), 133512919; cytosolic phospholipase A2: pla2g4ab (133503383), 133510263, 133510264; calcium-independent phospholipase A2: pla2g6 (133505781); HRAS-like suppressor 3: plaat1l (133507276), rarres3 (133509153).
Phosphatidylcholine <=> (9Z,12Z,15Z)-Octadecatrienoic acid. Phosphatidylcholine + H2O <=> 2-Acyl-sn-glycero-3-phosphocholine + (9Z,12Z,15Z)-Octadecatrienoic acid (R07860, EC 3.1.1.32). Catalysed by HRAS-like suppressor 3: plaat1l, rarres3.
Phosphatidylethanolamine <=> 1,2-Diacyl-sn-glycerol. Phosphatidylethanolamine + H2O <=> 1,2-Diacyl-sn-glycerol + Ethanolamine phosphate (R02052, EC 3.1.4.62). Catalysed by sphingomyelin synthase / ceramide phosphoethanolamine synthase / phosphatidylethanolamine phospholipase C: 133494412, sgms2a (133505753), sgms1a (133509526); ceramide phosphoethanolamine synthase / phosphatidylethanolamine phospholipase C: samd8a (133495090), 133510014.
Phosphatidylethanolamine <=> Phosphatidyl-N-methylethanolamine. S-Adenosyl-L-methionine + Phosphatidylethanolamine <=> S-Adenosyl-L-homocysteine + Phosphatidyl-N-methylethanolamine (R02056, EC 2.1.1.17). Catalysed by phosphatidylethanolamine/phosphatidyl-N-methylethanolamine N-methyltransferase: pemt (133495574).
Phosphatidyl-N-methylethanolamine <=> Phosphatidyl-N-dimethylethanolamine. S-Adenosyl-L-methionine + Phosphatidyl-N-methylethanolamine <=> S-Adenosyl-L-homocysteine + Phosphatidyl-N-dimethylethanolamine (R03424, EC 2.1.1.71). Catalysed by phosphatidylethanolamine/phosphatidyl-N-methylethanolamine N-methyltransferase: pemt.
Phosphatidyl-N-dimethylethanolamine <=> Phosphatidylcholine. S-Adenosyl-L-methionine + Phosphatidyl-N-dimethylethanolamine <=> S-Adenosyl-L-homocysteine + Phosphatidylcholine (R01320, EC 2.1.1.71). Catalysed by phosphatidylethanolamine/phosphatidyl-N-methylethanolamine N-methyltransferase: pemt.
Phosphatidylethanolamine <=> 1,2-Diacyl-sn-glycerol. CDP-ethanolamine + 1,2-Diacyl-sn-glycerol <=> CMP + Phosphatidylethanolamine (R02057, EC 2.7.8.1). Catalysed by ethanolaminephosphotransferase: selenoi (133496718); choline/ethanolamine phosphotransferase: cept1b (133507151).
Phosphatidylserine <=> Phosphatidylethanolamine. Phosphatidylethanolamine + L-Serine <=> Phosphatidylserine + Ethanolamine (R07376, EC 2.7.8.29). Catalysed by phosphatidylserine synthase 2: ptdss2 (133501883).
ADP <=> ATP. ATP + NDP <=> ADP + Nucleoside triphosphate (R00331, EC 2.7.4.6). Catalysed by nucleoside-diphosphate kinase: 133495809, nme6 (133496698), nme7 (133504037), nme3 (133514072), 133514402, nme4 (133514634); adenylate/nucleoside-diphosphate kinase: ak9 (133496442).
L-Ornithine <=> L-Glutamate 5-semialdehyde. L-Ornithine + 2-Oxoglutarate <=> L-Glutamate 5-semialdehyde + L-Glutamate (R00667, EC 2.6.1.13). Catalysed by ornithine--oxo-acid transaminase: oat (133495238).
L-Glutamate 5-semialdehyde <=> L-Glutamyl 5-phosphate. L-Glutamate 5-semialdehyde + Orthophosphate + NADP+ <=> L-Glutamyl 5-phosphate + NADPH + H+ (R03313, EC 1.2.1.41). Catalysed by delta-1-pyrroline-5-carboxylate synthetase: aldh18a1, 133509854.
L-Ornithine <=> Putrescine. L-Ornithine <=> Putrescine + CO2 (R00670, EC 4.1.1.17). Catalysed by ornithine decarboxylase: odc1 (133513602).
N-Methylputrescine <=> 1-Methylpyrrolinium. N-Methylputrescine + Oxygen + H+ <=> 1-Methylpyrrolinium + Hydrogen peroxide + Ammonia (R04027, EC 1.4.3.21). Catalysed by primary-amine oxidase: aoc2.
S-Adenosylmethioninamine + Putrescine <=> Spermidine. S-Adenosylmethioninamine + Putrescine <=> 5'-Methylthioadenosine + Spermidine (R01920, EC 2.5.1.16). Catalysed by spermidine synthase: srm (133508329).
sn-Glycerol 3-phosphate <=> Glycerone phosphate. sn-Glycerol 3-phosphate + NAD+ <=> Glycerone phosphate + NADH + H+ (R00842, EC 1.1.1.8). Catalysed by glycerol-3-phosphate dehydrogenase (NAD+): 133506216, 133507412, 133513126.
sn-Glycerol 3-phosphate <=> Glycerone phosphate. sn-Glycerol 3-phosphate + FAD <=> Glycerone phosphate + FADH2 (R00848, EC 1.1.5.3). Catalysed by glycerol-3-phosphate dehydrogenase: gpd2 (133506072).
sn-Glycerol 3-phosphate <=> 1-Acyl-sn-glycerol 3-phosphate. sn-Glycerol 3-phosphate + Acyl-CoA <=> 1-Acyl-sn-glycerol 3-phosphate + CoA (R00851, EC 2.3.1.15). Catalysed by glycerol-3-phosphate O-acyltransferase 1/2: gpam (133495722), gpat2 (133499176); glycerol-3-phosphate O-acyltransferase 3/4: agpat9l (133498867), gpat4 (133499763).
D-Ribulose 5-phosphate <=> D-Xylulose 5-phosphate (R01529, EC 5.1.3.1). Catalysed by ribulose-phosphate 3-epimerase: rpe (133512011).
4-Hydroxy-3-polyprenylbenzoate <=> 3,4-Dihydroxy-5-polyprenylbenzoate. 4-Hydroxy-3-polyprenylbenzoate + 2 Reduced [2Fe-2S] ferredoxin + Oxygen + 2 H+ <=> 3,4-Dihydroxy-5-polyprenylbenzoate + 2 Oxidized [2Fe-2S] ferredoxin + H2O (R08770, EC 1.14.15.45). Catalysed by 4-hydroxy-3-polyprenylbenzoate 5-hydroxylase / 2-methoxy-6-polyprenylphenol 4-hydroxylase: coq6 (133513631).
3,4-Dihydroxy-5-polyprenylbenzoate <=> 3-Methoxy-4-hydroxy-5-polyprenylbenzoate. 3,4-Dihydroxy-5-polyprenylbenzoate + S-Adenosyl-L-methionine <=> 3-Methoxy-4-hydroxy-5-polyprenylbenzoate + S-Adenosyl-L-homocysteine (R08771, EC 2.1.1.114). Catalysed by polyprenyldihydroxybenzoate methyltransferase / 3-demethylubiquinol 3-O-methyltransferase: coq3 (133501171).
3-Methoxy-4-hydroxy-5-polyprenylbenzoate <=> 2-Polyprenyl-6-methoxyphenol. 3-Methoxy-4-hydroxy-5-polyprenylbenzoate <=> 2-Polyprenyl-6-methoxyphenol + CO2 (R08772, EC 4.1.1.130). Catalysed by 4-hydroxy-3-methoxy-5-polyprenylbenzoate decarboxylase: coq4 (133515268).
2-Polyprenyl-6-methoxyphenol <=> 2-Polyprenyl-6-methoxy-1,4-benzoquinone. 2-Polyprenyl-6-methoxyphenol + Oxygen <=> 2-Polyprenyl-6-methoxy-1,4-benzoquinone + H2O (R08773, EC 1.14.13.-). Catalysed by 4-hydroxy-3-polyprenylbenzoate 5-hydroxylase / 2-methoxy-6-polyprenylphenol 4-hydroxylase: coq6.
2-Polyprenyl-6-methoxy-1,4-benzoquinone <=> 2-Polyprenyl-3-methyl-6-methoxy-1,4-benzoquinone. 2-Polyprenyl-6-methoxy-1,4-benzoquinone + S-Adenosyl-L-methionine <=> 2-Polyprenyl-3-methyl-6-methoxy-1,4-benzoquinone + S-Adenosyl-L-homocysteine (R08774). Catalysed by 2-methoxy-6-polyprenyl-1,4-benzoquinol methylase: coq5.
2-Polyprenyl-3-methyl-6-methoxy-1,4-benzoquinone <=> 2-Polyprenyl-3-methyl-5-hydroxy-6-methoxy-1,4-benzoquinone. 2-Polyprenyl-3-methyl-6-methoxy-1,4-benzoquinone + Reduced acceptor + Oxygen <=> 2-Polyprenyl-3-methyl-5-hydroxy-6-methoxy-1,4-benzoquinone + Acceptor + H2O (R08775, EC 1.14.13.-). Catalysed by 3-demethoxyubiquinol 3-hydroxylase: coq7.
2-Polyprenyl-3-methyl-5-hydroxy-6-methoxy-1,4-benzoquinone <=> Ubiquinone. 2-Polyprenyl-3-methyl-5-hydroxy-6-methoxy-1,4-benzoquinone + S-Adenosyl-L-methionine <=> Ubiquinone + S-Adenosyl-L-homocysteine (R08781, EC 2.1.1.64). Catalysed by polyprenyldihydroxybenzoate methyltransferase / 3-demethylubiquinol 3-O-methyltransferase: coq3.
2-Polyprenyl-3-methyl-6-methoxy-1,4-benzoquinone <=> 2-Polyprenyl-3-methyl-5-hydroxy-6-methoxy-1,4-benzoquinone. 2-Polyprenyl-3-methyl-6-methoxy-1,4-benzoquinone + NADH + Oxygen <=> 2-Polyprenyl-3-methyl-5-hydroxy-6-methoxy-1,4-benzoquinone + NAD+ + H2O (R13408, EC 1.14.13.253). Catalysed by 3-demethoxyubiquinone 3-hydroxylase (NADH): coq7.
D-Fructose 6-phosphate <=> D-Fructose 1,6-bisphosphate. ATP + D-Fructose 6-phosphate <=> ADP + D-Fructose 1,6-bisphosphate (R00756, EC 2.7.1.11). Catalysed by 6-phosphofructokinase 1: pfkpa (133492622), pfkma (133495913), pfkmb (133507562), pfkpb (133511230), pfkla (133511958).
D-Fructose 1,6-bisphosphate <=> Glycerone phosphate + D-Glyceraldehyde 3-phosphate (R01068, EC 4.1.2.13). Catalysed by fructose-bisphosphate aldolase, class I: aldocb (133491654), aldoab (133496027), aldoca (133504809), aldob (133508506), 133515045.
D-Glyceraldehyde 3-phosphate <=> Glycerone phosphate (R01015, EC 5.3.1.1). Catalysed by triosephosphate isomerase (TIM): tpi1b (133500741).
D-Glyceraldehyde 3-phosphate <=> 3-Phospho-D-glyceroyl phosphate. D-Glyceraldehyde 3-phosphate + Orthophosphate + NAD+ <=> 3-Phospho-D-glyceroyl phosphate + NADH + H+ (R01061, EC 1.2.1.12). Catalysed by glyceraldehyde 3-phosphate dehydrogenase (phosphorylating): gapdh (133500731); glyceraldehyde-3-phosphate dehydrogenase (phosphorylating), spermatogenic: gapdhs (133500495).
D-Glyceraldehyde 3-phosphate + D-Fructose 6-phosphate <=> D-Erythrose 4-phosphate + D-Xylulose 5-phosphate. D-Fructose 6-phosphate + D-Glyceraldehyde 3-phosphate <=> D-Erythrose 4-phosphate + D-Xylulose 5-phosphate (R01067, EC 2.2.1.1). Catalysed by transketolase: tktb (133496658), tkta (133507029).
D-Glyceraldehyde 3-phosphate + Sedoheptulose 7-phosphate <=> D-Xylulose 5-phosphate + D-Ribose 5-phosphate. Sedoheptulose 7-phosphate + D-Glyceraldehyde 3-phosphate <=> D-Ribose 5-phosphate + D-Xylulose 5-phosphate (R01641, EC 2.2.1.1). Catalysed by transketolase: tktb, tkta.
D-Ribose 5-phosphate <=> 5-Phospho-alpha-D-ribose 1-diphosphate. ATP + D-Ribose 5-phosphate <=> AMP + 5-Phospho-alpha-D-ribose 1-diphosphate (R01049, EC 2.7.6.1). Catalysed by ribose-phosphate pyrophosphokinase: 133504786, prps1b (133508771).
D-Ribose 5-phosphate <=> D-Ribulose 5-phosphate (R01056, EC 5.3.1.6). Catalysed by ribose 5-phosphate isomerase A: rpia (133513722).
D-Glyceraldehyde 3-phosphate + Sedoheptulose 7-phosphate <=> D-Erythrose 4-phosphate + D-Fructose 6-phosphate. Sedoheptulose 7-phosphate + D-Glyceraldehyde 3-phosphate <=> D-Erythrose 4-phosphate + D-Fructose 6-phosphate (R08575, EC 2.2.1.2). Catalysed by transaldolase: taldo1 (133498436).
D-Fructose 6-phosphate <=> D-Fructose 1,6-bisphosphate. D-Fructose 1,6-bisphosphate + H2O <=> D-Fructose 6-phosphate + Orthophosphate (R00762, EC 3.1.3.11). Catalysed by fructose-1,6-bisphosphatase I: 133491184, fbp2 (133499306), 133499882.
L-2-Aminoadipate <=> 2-Oxoadipate. L-2-Aminoadipate + 2-Oxoglutarate <=> 2-Oxoadipate + L-Glutamate (R01939, EC 2.6.1.39). Catalysed by kynurenine/2-aminoadipate aminotransferase: aadat (133494530).
2-Oxoadipate <=> Glutaryl-CoA. 2-Oxoadipate + CoA + NAD+ <=> Glutaryl-CoA + CO2 + NADH + H+ (R01933, EC 1.2.1.-). Catalysed by dihydrolipoyl dehydrogenase: dldh; 2-oxoglutarate dehydrogenase E2 component (dihydrolipoamide succinyltransferase): dlst; 2-oxoadipate dehydrogenase E1 component: dhtkd1 (133502695).
Glutaryl-CoA <=> Crotonoyl-CoA. Glutaryl-CoA + Electron-transferring flavoprotein <=> Crotonoyl-CoA + Reduced electron-transferring flavoprotein + CO2 (R02488, EC 1.3.8.6). Catalysed by glutaryl-CoA dehydrogenase: 133505913.
L-2-Aminoadipate 6-semialdehyde <=> N6-(L-1,3-Dicarboxypropyl)-L-lysine. N6-(L-1,3-Dicarboxypropyl)-L-lysine + NAD+ + H2O <=> L-Glutamate + L-2-Aminoadipate 6-semialdehyde + NADH + H+ (R02313, EC 1.5.1.9). Catalysed by alpha-aminoadipic semialdehyde synthase: aass (133512160).
N6-(L-1,3-Dicarboxypropyl)-L-lysine <=> L-Lysine. N6-(L-1,3-Dicarboxypropyl)-L-lysine + NADP+ + H2O <=> L-Lysine + 2-Oxoglutarate + NADPH + H+ (R00716, EC 1.5.1.8). Catalysed by alpha-aminoadipic semialdehyde synthase: aass.
L-2-Aminoadipate <=> L-2-Aminoadipate 6-semialdehyde. L-2-Aminoadipate 6-semialdehyde + NAD+ + H2O <=> L-2-Aminoadipate + NADH + H+ (R03102, EC 1.2.1.31). Catalysed by aldehyde dehydrogenase family 7 member A1: aldh7a1.
L-2-Aminoadipate <=> L-2-Aminoadipate 6-semialdehyde. L-2-Aminoadipate 6-semialdehyde + NADP+ + H2O <=> L-2-Aminoadipate + NADPH + H+ (R03103, EC 1.2.1.31). Catalysed by aldehyde dehydrogenase family 7 member A1: aldh7a1.
Cephalosporin C <=> (7R)-7-(5-Carboxy-5-oxopentanoyl)aminocephalosporinate. Cephalosporin C + H2O + Oxygen <=> (7R)-7-(5-Carboxy-5-oxopentanoyl)aminocephalosporinate + Ammonia + Hydrogen peroxide (R07400, EC 1.4.3.3). Catalysed by D-amino-acid oxidase: 133499889.
S-Adenosyl-L-methionine <=> S-Adenosylmethioninamine. S-Adenosyl-L-methionine + H+ <=> S-Adenosylmethioninamine + CO2 (R00178, EC 4.1.1.50). Catalysed by S-adenosylmethionine decarboxylase: amd1 (133496777).
L-Arginine <=> Urea + L-Ornithine. L-Arginine + H2O <=> L-Ornithine + Urea (R00551, EC 3.5.3.1). Catalysed by arginase: arg1 (133496015), arg2 (133513796).
L-Arginine <=> L-Citrulline. 2 L-Arginine + 4 Oxygen + 3 NADPH + 3 H+ <=> 2 Nitric oxide + 2 L-Citrulline + 3 NADP+ + 4 H2O (R00557, EC 1.14.13.39). Catalysed by nitric-oxide synthase, brain: nos1 (133498974).
Propanoyl-CoA <=> (S)-Methylmalonyl-CoA. ATP + Propanoyl-CoA + HCO3- <=> ADP + Orthophosphate + (S)-Methylmalonyl-CoA (R01859, EC 6.4.1.3). Catalysed by propionyl-CoA carboxylase alpha subunit: pcca (133509587); propionyl-CoA carboxylase beta subunit: pccb (133513078).
Isocitrate <=> 2-Oxoglutarate. Isocitrate + NAD+ <=> 2-Oxoglutarate + CO2 + NADH + H+ (R00709, EC 1.1.1.41). Catalysed by isocitrate dehydrogenase (NAD+): idh3a (133502476), idh3g (133505730), idh3b (133507547), 133514036.
Isocitrate <=> Oxalosuccinate. Isocitrate + NADP+ <=> Oxalosuccinate + NADPH + H+ (R01899, EC 1.1.1.42). Catalysed by isocitrate dehydrogenase: idh2 (133502472), idh1 (133511867).
Oxalosuccinate <=> 2-Oxoglutarate. Oxalosuccinate <=> 2-Oxoglutarate + CO2 (R00268, EC 1.1.1.42). Catalysed by isocitrate dehydrogenase: idh2, idh1.
(S)-Malate <=> Fumarate. (S)-Malate <=> Fumarate + H2O (R01082, EC 4.2.1.2). Catalysed by fumarate hydratase, class II: fh (133503694).
D-Glucose 1-phosphate <=> alpha-D-Glucose 6-phosphate (R00959, EC 5.4.2.2). Catalysed by phosphoglucomutase: pgm1 (133503856), 133510843; phosphoglucomutase / phosphopentomutase: pgm2 (133506015).
alpha-D-Glucose 6-phosphate <=> beta-D-Glucose 6-phosphate (R02739, EC 5.3.1.9). Catalysed by glucose-6-phosphate isomerase: gpib (133497736), 133511997.
beta-D-Glucose 6-phosphate <=> D-Glucono-1,5-lactone 6-phosphate. beta-D-Glucose 6-phosphate + NADP+ <=> D-Glucono-1,5-lactone 6-phosphate + NADPH + H+ (R02736, EC 1.1.1.363, 1.1.1.49). Catalysed by glucose-6-phosphate 1-dehydrogenase: g6pd (133513115); hexose-6-phosphate dehydrogenase: h6pd (133507270).
D-Glucono-1,5-lactone 6-phosphate <=> 6-Phospho-D-gluconate. D-Glucono-1,5-lactone 6-phosphate + H2O <=> 6-Phospho-D-gluconate (R02035, EC 3.1.1.31). Catalysed by 6-phosphogluconolactonase: pgls (133514325); hexose-6-phosphate dehydrogenase: h6pd.
6-Phospho-D-gluconate <=> D-Ribulose 5-phosphate. 6-Phospho-D-gluconate + NADP+ <=> D-Ribulose 5-phosphate + CO2 + NADPH + H+ (R01528, EC 1.1.1.44). Catalysed by 6-phosphogluconate dehydrogenase: pgd (133508257).
6-Phospho-D-gluconate <=> D-Ribulose 5-phosphate. 6-Phospho-D-gluconate + NAD+ <=> D-Ribulose 5-phosphate + CO2 + NADH + H+ (R10221, EC 1.1.1.343). Catalysed by 6-phosphogluconate dehydrogenase: pgd.
beta-D-Glucose 6-phosphate <=> D-Glucono-1,5-lactone 6-phosphate. beta-D-Glucose 6-phosphate + NAD+ <=> D-Glucono-1,5-lactone 6-phosphate + NADH + H+ (R10907, EC 1.1.1.363). Catalysed by glucose-6-phosphate 1-dehydrogenase: g6pd.
alpha-D-Glucose 6-phosphate <=> beta-D-Fructose 6-phosphate (R02740, EC 5.3.1.9). Catalysed by glucose-6-phosphate isomerase: gpib, 133511997.
alpha-D-Glucose 6-phosphate <=> D-Fructose 6-phosphate (R13199, EC 5.3.1.9). Catalysed by glucose-6-phosphate isomerase: gpib, 133511997.
D-Glucose 1-phosphate <=> D-Glucose 6-phosphate (R08639, EC 5.4.2.2). Catalysed by phosphoglucomutase: pgm1, 133510843.
D-Glucose 6-phosphate <=> D-Glucose. ATP + D-Glucose <=> ADP + D-Glucose 6-phosphate (R00299, EC 2.7.1.1, 2.7.1.2). Catalysed by hexokinase: 133491696, 133497989, hk2 (133499189), 133506548; glucokinase: gck (133498866).
D-Glucose 6-phosphate <=> D-Glucose. D-Glucose 6-phosphate + H2O <=> D-Glucose + Orthophosphate (R00303, EC 3.1.3.9). Catalysed by glucose-6-phosphatase: g6pc1a.1 (133495392), g6pc1a.2 (133495515), g6pc3 (133495717), 133512141.
D-Glucose 6-phosphate <=> D-Fructose 6-phosphate (R00771, EC 5.3.1.9). Catalysed by glucose-6-phosphate isomerase: gpib, 133511997.
D-Glucose 6-phosphate <=> 1D-myo-Inositol 3-phosphate (R07324, EC 5.5.1.4). Catalysed by myo-inositol-1-phosphate synthase: 133513479.
1D-myo-Inositol 3-phosphate <=> myo-Inositol. 1D-myo-Inositol 3-phosphate + H2O <=> myo-Inositol + Orthophosphate (R01187, EC 3.1.3.25). Catalysed by myo-inositol-1(or 4)-monophosphatase: impa1 (133510673).
Starch <=> D-Glucose 1-phosphate. Starch + Orthophosphate <=> Amylose + D-Glucose 1-phosphate (R02111, EC 2.4.1.1). Catalysed by glycogen phosphorylase: pygma (133492310), pygmb (133494750), pygl (133513096); glycogen debranching enzyme: agla (133510527).
Starch <=> Maltose + Dextrin. Starch <=> Dextrin + Maltose (R02112, EC 3.2.1.1). Catalysed by alpha-amylase: 133510398.
Maltodextrin <=> Maltose. Maltodextrin + H2O <=> Maltose (R11262, EC 3.2.1.1). Catalysed by alpha-amylase: 133510398.
Succinate <=> Succinyl-CoA. GTP + Succinate + CoA <=> GDP + Orthophosphate + Succinyl-CoA (R00432, EC 6.2.1.4). Catalysed by succinyl-CoA synthetase alpha subunit: suclg1 (133506537); succinyl-CoA synthetase beta subunit: suclg2 (133507917), sucla2 (133512228).
Succinate <=> Succinyl-CoA. ITP + Succinate + CoA <=> IDP + Orthophosphate + Succinyl-CoA (R00727, EC 6.2.1.4). Catalysed by succinyl-CoA synthetase alpha subunit: suclg1; succinyl-CoA synthetase beta subunit: suclg2, sucla2.
Succinate <=> Fumarate. Quinone + Succinate <=> Hydroquinone + Fumarate (R02164, EC 1.3.5.1). Catalysed by succinate dehydrogenase (ubiquinone) flavoprotein subunit: sdha (133500794); succinate dehydrogenase (ubiquinone) iron-sulfur subunit: sdhb (133507527); succinate dehydrogenase (ubiquinone) cytochrome b560 subunit: sdhc (133511281); succinate dehydrogenase (ubiquinone) membrane anchor subunit: sdhdb (133504700).
L-Threonine <=> Glycine. L-Threonine <=> Glycine + Acetaldehyde (R00751, EC 4.1.2.48). Catalysed by threonine aldolase: tha1 (133495622).
L-Threonine <=> 2-Oxobutanoate. L-Threonine <=> 2-Oxobutanoate + Ammonia (R00996, EC 4.3.1.19). Catalysed by threonine dehydratase: 133509484.
Fe-coproporphyrin III <=> Coproporphyrin III. Fe-coproporphyrin III + 2 H+ <=> Coproporphyrin III + Fe2+ (R11329, EC 4.99.1.9). Catalysed by protoporphyrin/coproporphyrin ferrochelatase: fech.
Aminofructose 6-phosphate <=> Iminoerythrose 4-phosphate. Aminofructose 6-phosphate + D-Ribose 5-phosphate <=> Iminoerythrose 4-phosphate + Sedoheptulose 7-phosphate (R06590, EC 2.2.1.1). Catalysed by transketolase: tktb, tkta.
Cadaverine <=> 5-Aminopentanal. Cadaverine + H2O + Oxygen <=> 5-Aminopentanal + Ammonia + Hydrogen peroxide (R06740, EC 1.4.3.21). Catalysed by primary-amine oxidase: aoc2.
AMP <=> ADP. ADP + H2O <=> AMP + Orthophosphate (R00122, EC 3.6.1.5). Catalysed by apyrase: entpd1, entpd3.
AMP <=> ADP. ATP + AMP <=> 2 ADP (R00127, EC 2.7.4.3). Catalysed by adenylate kinase: ak1 (133490418), 133497030, ak8 (133498907), ak2 (133502813), ak4 (133503330), ak5 (133510742), ak7b (133512986); adenylate kinase: ak6 (133498876); adenylate/nucleoside-diphosphate kinase: ak9.
AMP <=> IMP. AMP + H2O <=> IMP + Ammonia (R00181, EC 3.5.4.6). Catalysed by AMP deaminase: ampd1 (133490477), ampd3a (133497671), ampd3b (133502165), 133508126, ampd2b (133513710).
IMP <=> 1-(5'-Phosphoribosyl)-5-formamido-4-imidazolecarboxamide. IMP + H2O <=> 1-(5'-Phosphoribosyl)-5-formamido-4-imidazolecarboxamide (R01127, EC 3.5.4.10). Catalysed by phosphoribosylaminoimidazolecarboxamide formyltransferase / IMP cyclohydrolase: atic (133497743).
IMP <=> Xanthosine 5'-phosphate. IMP + NAD+ + H2O <=> Xanthosine 5'-phosphate + NADH + H+ (R01130, EC 1.1.1.205). Catalysed by IMP dehydrogenase: impdh1b (133493772), impdh1a (133502766), impdh2 (133507631).
Xanthosine 5'-phosphate <=> Xanthine. Xanthosine 5'-phosphate + Diphosphate <=> Xanthine + 5-Phospho-alpha-D-ribose 1-diphosphate (R02142, EC 2.4.2.8). Catalysed by hypoxanthine phosphoribosyltransferase: hprt1l (133502457), hprt1 (133508872).
Xanthosine 5'-phosphate <=> Xanthosine. Xanthosine 5'-phosphate + H2O <=> Xanthosine + Orthophosphate (R02719, EC 3.1.3.5). Catalysed by 5'-nucleotidase: nt5c2l1 (133490615), 133495572, 133496496, nt5c1aa (133498579), 133502758, nt5c2b (133505879), 133512959; 5'-nucleotidase: nt5e (133513314).
Xanthosine <=> Xanthine. Xanthosine + Orthophosphate <=> Xanthine + alpha-D-Ribose 1-phosphate (R02297, EC 2.4.2.1). Catalysed by purine-nucleoside phosphorylase: pnp5a (133494815), pnp6 (133502082), pnp4a (133508007), 133511309.
AMP <=> ADP. Nucleoside triphosphate + AMP <=> NDP + ADP (R00333, EC 2.7.4.10). Catalysed by nucleoside-triphosphate--adenylate kinase: ak3 (133491270).
L-Asparagine <=> L-Aspartate. L-Asparagine + H2O <=> L-Aspartate + Ammonia (R00485, EC 3.5.1.1). Catalysed by L-asparaginase / beta-aspartyl-peptidase: asrgl1 (133509947).
Sulfate <=> Adenylyl sulfate. ATP + Sulfate <=> Diphosphate + Adenylyl sulfate (R00529, EC 2.7.7.4). Catalysed by 3'-phosphoadenosine 5'-phosphosulfate synthase: papss1 (133505752), 133509524.
L-Asparagine <=> L-Aspartate. ATP + L-Aspartate + L-Glutamine + H2O <=> AMP + Diphosphate + L-Asparagine + L-Glutamate (R00578, EC 6.3.5.4). Catalysed by asparagine synthase (glutamine-hydrolysing): asns (133512733).
N-Acetylornithine <=> L-Ornithine. N-Acetylornithine + H2O <=> Acetate + L-Ornithine (R00669, EC 3.5.1.14). Catalysed by aminoacylase: 133508041.
(S)-Lactate <=> Pyruvate. (S)-Lactate + NAD+ <=> Pyruvate + NADH + H+ (R00703, EC 1.1.1.27). Catalysed by L-lactate dehydrogenase: ldhba (133493604), ldha (133501872).
Ethanol <=> Acetaldehyde. Ethanol + NADP+ <=> Acetaldehyde + NADPH + H+ (R00746, EC 1.1.1.2). Catalysed by alcohol dehydrogenase (NADP+): akr1a1a (133499888).
Ethanol <=> Acetaldehyde. Ethanol + NAD+ <=> Acetaldehyde + NADH + H+ (R00754, EC 1.1.1.1). Catalysed by S-(hydroxymethyl)glutathione dehydrogenase / alcohol dehydrogenase: adh5 (133508813), 133513056.
5-Phosphoribosylamine <=> 5-Phospho-alpha-D-ribose 1-diphosphate. 5-Phosphoribosylamine + Diphosphate + L-Glutamate <=> L-Glutamine + 5-Phospho-alpha-D-ribose 1-diphosphate + H2O (R01072, EC 2.4.2.14). Catalysed by amidophosphoribosyltransferase: ppat (133503460).
L-Leucine <=> 4-Methyl-2-oxopentanoate. L-Leucine + 2-Oxoglutarate <=> 4-Methyl-2-oxopentanoate + L-Glutamate (R01090, EC 2.6.1.42). Catalysed by branched-chain amino acid aminotransferase: bcat2.
Butanoyl-CoA <=> Crotonoyl-CoA. Butanoyl-CoA + FAD <=> FADH2 + Crotonoyl-CoA (R01175, EC 1.3.3.6, 1.3.8.1, 1.3.8.7). Catalysed by acyl-CoA oxidase: acox3, acox1; butyryl-CoA dehydrogenase: acads (133490877); acyl-CoA dehydrogenase: acadm (133511356); short-chain 2-methylacyl-CoA dehydrogenase: acadsb (133495728).
beta-D-Glucose <=> beta-D-Glucose 6-phosphate. ATP + beta-D-Glucose <=> ADP + beta-D-Glucose 6-phosphate (R01600, EC 2.7.1.1, 2.7.1.2). Catalysed by hexokinase: 133491696, 133497989, hk2, 133506548; glucokinase: gck.
beta-D-Glucose <=> beta-D-Glucose 6-phosphate. beta-D-Glucose + ADP <=> beta-D-Glucose 6-phosphate + AMP (R09086, EC 2.7.1.147). Catalysed by ADP-dependent glucokinase: adpgk2 (133498236), adpgk (133502486).
alpha-D-Glucose <=> alpha-D-Glucose 6-phosphate. ATP + alpha-D-Glucose <=> ADP + alpha-D-Glucose 6-phosphate (R01786, EC 2.7.1.1, 2.7.1.2). Catalysed by hexokinase: 133491696, 133497989, hk2, 133506548; glucokinase: gck.
(S)-3-Hydroxybutanoyl-CoA <=> Acetoacetyl-CoA. (S)-3-Hydroxybutanoyl-CoA + NAD+ <=> Acetoacetyl-CoA + NADH + H+ (R01975, EC 1.1.1.35). Catalysed by 3-hydroxyacyl-CoA dehydrogenase: hadh (133505757); enoyl-CoA hydratase / 3-hydroxyacyl-CoA dehydrogenase / 3,2-trans-enoyl-CoA isomerase: ehhadh (133511792).
2-Hexaprenyl-3-methyl-5-hydroxy-6-methoxy-1,4-benzoquinone <=> Ubiquinone-6. 2-Hexaprenyl-3-methyl-5-hydroxy-6-methoxy-1,4-benzoquinone + S-Adenosyl-L-methionine <=> Ubiquinone-6 + S-Adenosyl-L-homocysteine (R02175, EC 2.1.1.64). Catalysed by polyprenyldihydroxybenzoate methyltransferase / 3-demethylubiquinol 3-O-methyltransferase: coq3.
Bilirubin <=> Bilirubin beta-diglucuronide. 2 UDP-glucuronate + Bilirubin <=> 2 UDP + Bilirubin beta-diglucuronide (R02389, EC 2.4.1.17). Catalysed by glucuronosyltransferase: 133491599, ugt5g1 (133494460), 133498130, 133498131, 133498132, 133498940, 133499688, 133502742, 133510491, 133512112, 133512272.
Bilirubin beta-diglucuronide <=> D-Urobilinogen. Bilirubin beta-diglucuronide + 2 H2O + 3 Reduced acceptor <=> D-Urobilinogen + 2 D-Glucuronate + 3 Acceptor (R04979, EC 3.2.1.31). Catalysed by beta-glucuronidase: gusb (133491513).
Bilirubin <=> Biliverdin. Bilirubin + NAD+ <=> Biliverdin + NADH + H+ (R02391, EC 1.3.1.24). Catalysed by biliverdin reductase: blvra (133511069); biliverdin reductase / flavin reductase: blvrb (133504585).
Bilirubin <=> Biliverdin. Bilirubin + NADP+ <=> Biliverdin + NADPH + H+ (R02393, EC 1.3.1.24). Catalysed by biliverdin reductase: blvra; biliverdin reductase / flavin reductase: blvrb.
Long-chain acyl-CoA <=> Long-chain fatty acid. Long-chain acyl-CoA + H2O <=> Long-chain fatty acid + CoA (R09450, EC 3.1.2.2). Catalysed by acyl-coenzyme A thioesterase 1/2/4: acot20 (133496311); acyl-coenzyme A thioesterase THEM4: them4 (133500877); acyl-coenzyme A thioesterase 7: acot7 (133508827).
Long-chain acyl-CoA <=> Long-chain alcohol. Long-chain acyl-CoA + 2 NADPH + 2 H+ <=> Long-chain alcohol + 2 NADP+ + CoA (R10104, EC 1.2.1.84). Catalysed by alcohol-forming fatty acyl-CoA reductase: si:dkey-97m3.1 (133493742), far1 (133502114).
(S)-3-Hydroxybutanoyl-CoA <=> Crotonoyl-CoA. (S)-3-Hydroxybutanoyl-CoA <=> Crotonoyl-CoA + H2O (R03026, EC 4.2.1.17). Catalysed by enoyl-CoA hydratase: echs1 (133509993); enoyl-CoA hydratase / 3-hydroxyacyl-CoA dehydrogenase / 3,2-trans-enoyl-CoA isomerase: ehhadh; enoyl-CoA hydratase / long-chain 3-hydroxyacyl-CoA dehydrogenase: hadhaa (133496650), hadhab (133513355).
(S)-2-Methylbutanoyl-CoA <=> 2-Methylbut-2-enoyl-CoA. (S)-2-Methylbutanoyl-CoA + Acceptor <=> 2-Methylbut-2-enoyl-CoA + Reduced acceptor (R03172, EC 1.3.8.1, 1.3.8.5, 1.3.8.7). Catalysed by butyryl-CoA dehydrogenase: acads; acyl-CoA dehydrogenase: acadm; short-chain 2-methylacyl-CoA dehydrogenase: acadsb.
Links (S)-2-Methylbutanoyl-CoA and CoA. (S)-2-Methylbutanoyl-CoA + Enzyme N6-(dihydrolipoyl)lysine <=> CoA + [Dihydrolipoyllysine-residue (2-methylpropanoyl)transferase] S-(2-methylbutanoyl)dihydrolipoyllysine (R03174, EC 2.3.1.168). Catalysed by 2-oxoisovalerate dehydrogenase E2 component (dihydrolipoyl transacylase): dbt (133503023).
Lathosterol <=> 5alpha-Cholest-8-en-3beta-ol (R03353, EC 5.3.3.5). Catalysed by cholestenol Delta-isomerase: ebp.
Calcidiol <=> Vitamin D3. Calcidiol + [Oxidized NADPH---hemoprotein reductase] + H2O <=> Vitamin D3 + [Reduced NADPH---hemoprotein reductase] + Oxygen (R03611, EC 1.14.14.24). Catalysed by vitamin D 25-hydroxylase: cyp2r1 (133497901).
5-Phosphoribosylamine <=> 5'-Phosphoribosylglycinamide. ATP + 5-Phosphoribosylamine + Glycine <=> ADP + Orthophosphate + 5'-Phosphoribosylglycinamide (R04144, EC 6.3.4.13). Catalysed by phosphoribosylamine--glycine ligase / phosphoribosylglycinamide formyltransferase / phosphoribosylformylglycinamidine cyclo-ligase: gart (133504926).
5'-Phosphoribosylglycinamide <=> 5'-Phosphoribosyl-N-formylglycinamide. 10-Formyltetrahydrofolate + 5'-Phosphoribosylglycinamide <=> Tetrahydrofolate + 5'-Phosphoribosyl-N-formylglycinamide (R04325, EC 2.1.2.2). Catalysed by phosphoribosylamine--glycine ligase / phosphoribosylglycinamide formyltransferase / phosphoribosylformylglycinamidine cyclo-ligase: gart.
5'-Phosphoribosyl-N-formylglycinamide <=> 2-(Formamido)-N1-(5'-phosphoribosyl)acetamidine. ATP + 5'-Phosphoribosyl-N-formylglycinamide + L-Glutamine + H2O <=> ADP + Orthophosphate + 2-(Formamido)-N1-(5'-phosphoribosyl)acetamidine + L-Glutamate (R04463, EC 6.3.5.3). Catalysed by phosphoribosylformylglycinamidine synthase: pfas (133503116).
2-(Formamido)-N1-(5'-phosphoribosyl)acetamidine <=> Aminoimidazole ribotide. ATP + 2-(Formamido)-N1-(5'-phosphoribosyl)acetamidine <=> ADP + Orthophosphate + Aminoimidazole ribotide (R04208, EC 6.3.3.1). Catalysed by phosphoribosylamine--glycine ligase / phosphoribosylglycinamide formyltransferase / phosphoribosylformylglycinamidine cyclo-ligase: gart.
1-(5-Phospho-D-ribosyl)-5-amino-4-imidazolecarboxylate <=> Aminoimidazole ribotide. 1-(5-Phospho-D-ribosyl)-5-amino-4-imidazolecarboxylate <=> Aminoimidazole ribotide + CO2 (R04209, EC 4.1.1.21). Catalysed by phosphoribosylaminoimidazole carboxylase / phosphoribosylaminoimidazole-succinocarboxamide synthase: paics (133503459).
1-(5-Phospho-D-ribosyl)-5-amino-4-imidazolecarboxylate <=> 1-(5'-Phosphoribosyl)-5-amino-4-(N-succinocarboxamide)-imidazole. ATP + 1-(5-Phospho-D-ribosyl)-5-amino-4-imidazolecarboxylate + L-Aspartate <=> ADP + Orthophosphate + 1-(5'-Phosphoribosyl)-5-amino-4-(N-succinocarboxamide)-imidazole (R04591, EC 6.3.2.6). Catalysed by phosphoribosylaminoimidazole carboxylase / phosphoribosylaminoimidazole-succinocarboxamide synthase: paics.
1-(5'-Phosphoribosyl)-5-amino-4-(N-succinocarboxamide)-imidazole <=> 1-(5'-Phosphoribosyl)-5-amino-4-imidazolecarboxamide. 1-(5'-Phosphoribosyl)-5-amino-4-(N-succinocarboxamide)-imidazole <=> Fumarate + 1-(5'-Phosphoribosyl)-5-amino-4-imidazolecarboxamide (R04559, EC 4.3.2.2). Catalysed by adenylosuccinate lyase: adsl (133514751).
1-(5'-Phosphoribosyl)-5-amino-4-imidazolecarboxamide <=> 1-(5'-Phosphoribosyl)-5-formamido-4-imidazolecarboxamide. 10-Formyltetrahydrofolate + 1-(5'-Phosphoribosyl)-5-amino-4-imidazolecarboxamide <=> Tetrahydrofolate + 1-(5'-Phosphoribosyl)-5-formamido-4-imidazolecarboxamide (R04560, EC 2.1.2.3). Catalysed by phosphoribosylaminoimidazolecarboxamide formyltransferase / IMP cyclohydrolase: atic.
(2S,3S)-3-Hydroxy-2-methylbutanoyl-CoA <=> 2-Methylacetoacetyl-CoA. (2S,3S)-3-Hydroxy-2-methylbutanoyl-CoA + NAD+ <=> 2-Methylacetoacetyl-CoA + NADH + H+ (R04203, EC 1.1.1.178, 1.1.1.35). Catalysed by 3-hydroxyacyl-CoA dehydrogenase: hadh; enoyl-CoA hydratase / 3-hydroxyacyl-CoA dehydrogenase / 3,2-trans-enoyl-CoA isomerase: ehhadh; 3-hydroxyacyl-CoA dehydrogenase / 3-hydroxy-2-methylbutyryl-CoA dehydrogenase: hsd17b10 (133505115).
(2S,3S)-3-Hydroxy-2-methylbutanoyl-CoA <=> 2-Methylbut-2-enoyl-CoA. (2S,3S)-3-Hydroxy-2-methylbutanoyl-CoA <=> 2-Methylbut-2-enoyl-CoA + H2O (R04204, EC 4.2.1.17). Catalysed by enoyl-CoA hydratase: echs1; enoyl-CoA hydratase / 3-hydroxyacyl-CoA dehydrogenase / 3,2-trans-enoyl-CoA isomerase: ehhadh; enoyl-CoA hydratase / long-chain 3-hydroxyacyl-CoA dehydrogenase: hadhaa, hadhab.
Lathosterol <=> 7-Dehydrocholesterol. Lathosterol + 2 Ferrocytochrome b5 + Oxygen + 2 H+ <=> 7-Dehydrocholesterol + 2 Ferricytochrome b5 + 2 H2O (R07215, EC 1.14.19.20). Catalysed by Delta7-sterol 5-desaturase: sc5d, 133502532.
1,7-Dimethylxanthine <=> 1,7-Dimethyluric acid. 1,7-Dimethylxanthine + Oxygen + H2O <=> 1,7-Dimethyluric acid + Hydrogen peroxide (R07977, EC 1.17.3.2). Catalysed by xanthine dehydrogenase/oxidase: xdh (133510208).
alpha-D-Glucose <=> alpha-D-Glucose 6-phosphate. alpha-D-Glucose + ADP <=> alpha-D-Glucose 6-phosphate + AMP (R09085, EC 2.7.1.147). Catalysed by ADP-dependent glucokinase: adpgk2, adpgk.
Very-long-chain (3R)-3-hydroxyacyl-CoA <=> Very-long-chain 3-oxoacyl-CoA. Very-long-chain (3R)-3-hydroxyacyl-CoA + NADP+ <=> Very-long-chain 3-oxoacyl-CoA + NADPH + H+ (R10826, EC 1.1.1.330). Catalysed by 17beta-estradiol 17-dehydrogenase / very-long-chain 3-oxoacyl-CoA reductase: hsd20b2 (133491587), hsd17b12b (133498397), hsd17b12a (133502394).
Very-long-chain (3R)-3-hydroxyacyl-CoA <=> Very-long-chain trans-2,3-dehydroacyl-CoA. Very-long-chain (3R)-3-hydroxyacyl-CoA <=> Very-long-chain trans-2,3-dehydroacyl-CoA + H2O (R10827, EC 4.2.1.134). Catalysed by very-long-chain (3R)-3-hydroxyacyl-CoA dehydratase: hacd1 (133492560), hacd4 (133494743), 133498627, hacd3 (133502126), hacd2 (133512639).
Very-long-chain trans-2,3-dehydroacyl-CoA <=> Very-long-chain acyl-CoA. Very-long-chain acyl-CoA + NADP+ <=> Very-long-chain trans-2,3-dehydroacyl-CoA + NADPH + H+ (R10828, EC 1.3.1.93). Catalysed by very-long-chain enoyl-CoA reductase: tecrb (133506199), 133514239.
UDP-glucose <=> D-Glucose 1-phosphate. UDP-glucose + H2O <=> UMP + D-Glucose 1-phosphate (R00287, EC 3.6.1.9). Catalysed by ectonucleotide pyrophosphatase/phosphodiesterase family member 1/3: enpp1 (133496798), 133503110.
UDP-glucose <=> D-Glucose 1-phosphate. UTP + D-Glucose 1-phosphate <=> Diphosphate + UDP-glucose (R00289, EC 2.7.7.9). Catalysed by UTP--glucose-1-phosphate uridylyltransferase: 133506771, ugp2b (133510279).
UDP-glucose <=> Amylose. UDP-glucose + Amylose <=> UDP + Amylose (R00292, EC 2.4.1.11). Catalysed by glycogen synthase: gys2 (133493390), gys1 (133514311); glycogenin: gyg1b (133492998), 133513567.
D-Fructose <=> D-Fructose 6-phosphate. ATP + D-Fructose <=> ADP + D-Fructose 6-phosphate (R00760, EC 2.7.1.1). Catalysed by hexokinase: 133491696, 133497989, hk2, 133506548.
Sucrose <=> D-Fructose. Sucrose + H2O <=> D-Fructose + D-Glucose (R00801, EC 3.2.1.20). Catalysed by maltase-glucoamylase: si (133505134); lysosomal alpha-glucosidase: gaa2 (133506353), gaa (133514083); neutral alpha-glucosidase C: ganc (133513734).
(S)-3-Methyl-2-oxopentanoic acid + Enzyme N6-(lipoyl)lysine <=> [Dihydrolipoyllysine-residue (2-methylpropanoyl)transferase] S-(2-methylbutanoyl)dihydrolipoyllysine + CO2 (R04225, EC 1.2.4.4). Catalysed by 2-oxoisovalerate dehydrogenase E1 component subunit alpha: bckdha (133504790); 2-oxoisovalerate dehydrogenase E1 component subunit beta: bckdhb (133501379).
Episterol + 2 Ferrocytochrome b5 + Oxygen + 2 H+ <=> 5,7,24(28)-Ergostatrienol + 2 Ferricytochrome b5 + 2 H2O (R07505). Catalysed by Delta7-sterol 5-desaturase: sc5d, 133502532.
Enzyme N6-(dihydrolipoyl)lysine + NAD+ <=> Enzyme N6-(lipoyl)lysine + NADH + H+ (R07618, EC 1.8.1.4). Catalysed by dihydrolipoyl dehydrogenase: dldh.

## Other genes on the map
pdhx (133502172): dihydrolipoamide dehydrogenase-binding protein of pyruvate dehydrogenase complex [K13997]
bpnt2 (133511274): Golgi-resident PAP phosphatase [K15759; EC 3.1.3.7]

## Modules complete in this genome
C10-C20 isoprenoid biosynthesis, non-plant eukaryotes (M00367)
C5 isoprenoid biosynthesis, mevalonate pathway (M00095)
Heme biosynthesis, animals and fungi, glycine => heme (M00868)
